Cholesterol biosynthesis 1 (Bloch pathway) in Homo sapiens
Subsystem of O_786 (SysBioChalmers/EnzymeConstrained_humanModels), a genome-scale metabolic model of Homo sapiens. It holds 27 reactions and 17 genes.

- 2 H+ + HMG-CoA + 2 NADPH -> (R)-mevalonate + CoA + 2 NADP+ in the cytosol. HMR_1440 (EC 1.1.1.34), encoded by HMGCR. PMID 10698924, 11108725, 12454262, 3745272, 3883347.
- (R)-mevalonate + ATP -> (R)-5-phosphomevalonate + ADP + H+ in the cytosol. HMR_1445 (EC 2.7.1.36), encoded by MVK. PMID 1377680, 14730012, 11108725, 11111075, 12121718, 17180682, 7904598.
- (R)-5-diphosphomevalonate + ADP <-> (R)-5-phosphomevalonate + ATP in the cytosol. HMR_1448 (EC 2.7.4.2), encoded by PMVK. PMID 16519518, 14729858, 10191291, 11108725, 12121718, 17180682, 8663599.
- isopentenyl-pPP -> dimethylallyl-PP in the cytosol. HMR_1454 (EC 5.3.3.2), encoded by IDI1. PMID 8806705, 11108725, 12121718, 17180682.
- PPi + presqualene-PP <-> 2 farnesyl-PP in the cytosol. Farnesyl-Diphosphate:Farnesyl-Diphosphate Farnesyltransferase (EC 2.5.1.21), encoded by FDFT1. PMID 10896663, 11108725, 1527001, 17180682, 7864626, 8509416.
- H+ + NADPH + presqualene-PP -> NADP+ + PPi + squalene in the cytosol. Presqualene-Diphosphate Diphosphate-Lyase (Reducing, Squalene-Forming) (EC 2.5.1.21), encoded by FDFT1. PMID 10896663, 10449533, 1527001, 7864626, 8509416.
- H+ + NADPH + O2 + squalene -> H2O + NADP+ + squalene 2,3-oxide in the cytosol. HMR_1470 (EC 1.14.13.132), encoded by SQLE. PMID 10666321, 10484604, 11108725, 7946524, 8993542.
- squalene 2,3-oxide -> lanosterol in the cytosol. HMR_1473 (EC 5.4.99.7), encoded by LSS. PMID 8593458, 5918048, 10484604, 11108725, 7639730, 7946524, 8993542.
- H+ + lanosterol + NADPH + O2 -> 4,4-dimethyl-14alpha-hydroxymethyl-5alpha-cholesta-8,24-dien-3beta-ol + H2O + NADP+ in the cytosol. Sterol 14Alpha-Demethylase (EC 1.14.13.70), encoded by CYP51A1.
- 4,4-dimethyl-14alpha-hydroxymethyl-5alpha-cholesta-8,24-dien-3beta-ol + H+ + NADPH + O2 -> 4,4-dimethyl-14alpha-formyl-5alpha-cholesta-8,24-dien-3beta-ol + 2 H2O + NADP+ in the cytosol. Sterol 14Alpha-Demethylase (EC 1.14.13.70), encoded by CYP51A1.
- 4,4-dimethyl-14alpha-formyl-5alpha-cholesta-8,24-dien-3beta-ol + NADPH + O2 -> 4,4-dimethyl-5alpha-cholesta-8,14,24-trien-3beta-ol + formate + H2O + NADP+ in the cytosol. Sterol 14Alpha-Demethylase (EC 1.14.13.70), encoded by CYP51A1. PMID 11111101.
- 4,4-dimethyl-5alpha-cholesta-8,14,24-trien-3beta-ol + H+ + NADPH -> 14-demethyllanosterol + NADP+ in the cytosol. HMR_1484 (EC 1.3.1.70), encoded by LBR or TM7SF2. PMID 16784888, 11969204, 7946524.
- 14-demethyllanosterol + H+ + NADPH + O2 -> 4alpha-hydroxymethyl-4beta-methyl-5alpha-cholesta-8,24-dien-3beta-ol + H2O + NADP+ in the cytosol. Methylsterol Monooxygenase (EC 1.14.13.72), encoded by MSMO1.
- 4alpha-hydroxymethyl-4beta-methyl-5alpha-cholesta-8,24-dien-3beta-ol + H+ + NADPH + O2 -> 4alpha-formyl-4beta-methyl-5alpha-cholesta-8,24-dien-3beta-ol + 2 H2O + NADP+ in the cytosol. Methylsterol Monooxygenase (EC 1.14.13.72), encoded by MSMO1.
- 4alpha-formyl-4beta-methyl-5alpha-cholesta-8,24-dien-3beta-ol + H+ + NADPH + O2 -> 4alpha-carboxy-4beta-methyl-5alpha-cholesta-8,24-dien-3beta-ol + H2O + NADP+ in the cytosol. Methylsterol Monooxygenase (EC 1.14.13.72), encoded by MSMO1.
- 4alpha-carboxy-4beta-methyl-5alpha-cholesta-8,24-dien-3beta-ol + NADP+ -> 3-keto-4-methylzymosterol + CO2 + H+ + NADPH in the cytosol. 3Beta-Hydroxysteroid-4Alpha-Carboxylate 3-Dehydrogenase (Decarboxylating) (EC 1.1.1.170), encoded by NSDHL. PMID 10369263, 11969204, 12837764, 14506130, 7946524.
- 3-keto-4-methylzymosterol + 3 H+ + NADP+ <-> 4alpha-methylzymosterol + NADPH in the cytosol. 3Beta-Hydroxysteroid 3-Dehydrogenase (EC 1.1.1.270), encoded by HSD17B7. PMID 11969204, 10544267, 12732193, 12829805.
- 4alpha-methylzymosterol + H+ + NADPH + O2 -> 4alpha-hydroxymethyl-5alpha-cholesta-8,24-dien-3beta-ol + H2O + NADP+ in the cytosol. Methylsterol Monooxygenase (EC 1.14.13.72), encoded by MSMO1.
- 4alpha-hydroxymethyl-5alpha-cholesta-8,24-dien-3beta-ol + H+ + NADPH + O2 -> 4alpha-formyl-5alpha-cholesta-8,24-dien-3beta-ol + 2 H2O + NADP+ in the cytosol. Methylsterol Monooxygenase (EC 1.14.13.72), encoded by MSMO1.
- 4alpha-formyl-5alpha-cholesta-8,24-dien-3beta-ol + H+ + NADPH + O2 -> 4alpha-carboxy-5alpha-cholesta-8,24-dien-3beta-ol + H2O + NADP+ in the cytosol. Methylsterol Monooxygenase (EC 1.14.13.72), encoded by MSMO1.
- 4alpha-carboxy-5alpha-cholesta-8,24-dien-3beta-ol + NADP+ -> 5alpha-cholesta-8,24-dien-3-one + CO2 + H+ + NADPH in the cytosol. 3Beta-Hydroxysteroid-4Alpha-Carboxylate 3-Dehydrogenase (Decarboxylating) (EC 1.1.1.170), encoded by NSDHL. PMID 14506130.
- 5alpha-cholesta-8,24-dien-3-one + H+ + NADPH -> NADP+ + zymosterol in the cytosol. 3Beta-Hydroxysteroid 3-Dehydrogenase (EC 1.1.1.270), encoded by HSD17B7. PMID 11969204.
- zymosterol -> 5alpha-cholesta-7,24-dien-3beta-ol in the cytosol. HMR_1512 (EC 5.3.3.5), encoded by EBP. PMID 10391218, 10391219, 12133002, 2422166, 7946524.
- 5alpha-cholesta-7,24-dien-3beta-ol + H+ + NADPH + O2 -> 7-dehydrodesmosterol + 2 H2O + NADP+ in the cytosol. HMR 1516 (EC 1.14.21.6), encoded by SC5D. PMID 12189593, 12812989, 11969204.
- 7-dehydrodesmosterol + H+ + NADPH -> desmosterol + NADP+ in the cytosol. HMR_1519 (EC 1.3.1.21), encoded by DHCR7. PMID 9465114, 15670717, 11111101.
- desmosterol + H+ + NADPH -> cholesterol + NADP+ in the cytosol. HMR_1526 (EC 1.3.1.72), encoded by DHCR24. PMID 11519011, 15670717, 7946524, 9465114.
- 4alpha-carboxy-4beta-methyl-5alpha-cholesta-8,24-dien-3beta-ol + NAD+ -> 3-keto-4-methylzymosterol + CO2 + H+ + NADH in the cytosol. HMR_1496 (EC 1.1.1.170), encoded by NSDHL. PMID 14506130, 10369263, 11969204, 12837764, 7946524.